The Consensus Genome-Scale Metabolic Model of Yeast (hongzhonglu/digital_cell_course): Oxidative phosphorylation
Organism: Saccharomyces cerevisiae S288C
11 reactions and 54 genes.

reaction | equation | compartment | EC | gene rule | PMID
r_0226: ATP synthase | ADP [mitochondrion] + 3 H+ [cytoplasm] + phosphate [mitochondrion] -> ATP [mitochondrion] + 2 H+ [mitochondrion] + H2O [mitochondrion] | several | 3.6.3.14 | ATP8 and ATP6 and OLI1 and ATP1 and ATP3 and ATP16 and ATP5 and ATP17 and ATP2 and ATP7 and ATP14 and ATP18 and ATP4 and ATP15 and TIM11 and ATP20 and ATP19 | 6223276, 10576729
r_0568: inorganic diphosphatase | diphosphate + H2O -> H+ + 2 phosphate | cytoplasm | 3.6.1.1 | IPP1 | 8224193
r_0569: inorganic diphosphatase | diphosphate + H2O -> H+ + 2 phosphate | mitochondrion | 3.6.1.1 | PPA2 | 1648084
r_0770: NADH dehydrogenase, cytosolic/mitochondrial | H+ [cytoplasm] + NADH [cytoplasm] + ubiquinone-6 [mitochondrion] -> NAD [cytoplasm] + ubiquinol-6 [mitochondrion] | several | 1.6.5.9 | NDE2 or NDE1 | 9733747
r_0773: NADH:ubiquinone oxidoreductase | H+ + NADH + ubiquinone-6 -> NAD + ubiquinol-6 | mitochondrion | 1.6.5.9 | NDI1 | -
r_4723: polyphosphate phosphohydrolase, v | H2O + polyphosphate <-> H+ + 2 phosphate | vacuole | 3.6.1.10, 3.6.1.11 | PPX1 or PPN1 | -
r_4724: polyphosphate phosphohydrolase, m | H2O + polyphosphate <-> H+ + 2 phosphate | mitochondrion | 3.6.1.10, 3.6.1.11 | PPX1 or PPN1 | -
r_4725: polyphosphate phosphohydrolase, n | H2O + polyphosphate <-> H+ + 2 phosphate | nucleus | 3.6.1.10, 3.6.1.11 | PPX1 or PPN1 | -
r_0438: ferrocytochrome-c:oxygen oxidoreductase | ferrocytochrome c [mitochondrion] + 1.266 H+ [mitochondrion] + 0.25 oxygen [mitochondrion] -> ferricytochrome c [mitochondrion] + 0.633 H+ [cytoplasm] + 0.5 H2O [mitochondrion] | several | 1.9.3.1 | (COX1 and COX2 and COX3 and COX9 and CYC7 and COX4 and COX13 and COX6 and COX5B and COX12 and COX8 and COX7) or (COX1 and COX2 and COX3 and COX9 and CYC7 and COX4 and COX13 and COX6 and COX12 and COX8 and COX7 and COX5A) or (COX1 and COX2 and COX3 and COX9 and COX4 and COX13 and COX6 and COX5B and CYC1 and COX12 and COX8 and COX7) or (COX1 and COX2 and COX3 and COX9 and COX4 and COX13 and COX6 and CYC1 and COX12 and COX8 and COX7 and COX5A) or (COX1 and COX2 and COX3 and COX9 and COX23 and COX20 and COX18 and COX16 and COX11 and COX19) | 21964735
r_0439: ubiquinol:ferricytochrome c reductase | 2 ferricytochrome c [mitochondrion] + 1.266 H+ [mitochondrion] + ubiquinol-6 [mitochondrion] -> 2 ferrocytochrome c [mitochondrion] + 2.532 H+ [cytoplasm] + ubiquinone-6 [mitochondrion] | several | 1.10.2.2 | (COB and COR1 and QCR7 and RIP1 and CYC7 and QCR6 and QCR9 and QCR10 and QCR8 and CYT1 and QCR2) or (COB and COR1 and QCR7 and RIP1 and QCR6 and QCR9 and QCR10 and QCR8 and CYC1 and CYT1 and QCR2) | -
r_4382: thiosulfate:ferricytochrome-c oxidoreductase | 2 ferricytochrome c [mitochondrion] + 2 thiosulfate [cytoplasm] <-> 2 ferrocytochrome c [mitochondrion] + tetrathionate [cytoplasm] | several | 1.8.2.2 | - | -

Genes: ATP8, ATP6, OLI1, ATP1, ATP3, ATP16, ATP5, ATP17, ATP2, ATP7, ATP14, ATP18, ATP4, ATP15, TIM11, ATP20, ATP19, COX1, COX2, COX3, COX9, CYC7, COX4, COX13, COX6, COX5B, COX12, COX8, COX7, COX5A, CYC1, COX23, COX20, COX18, COX16, COX11, COX19, COB, COR1, QCR7, RIP1, QCR6, QCR9, QCR10, QCR8, CYT1, QCR2, IPP1, PPA2, NDE2, NDE1, NDI1, PPX1, PPN1